Folate biosynthesis - Bacillus subtilis QB928
KEGG pathway bsq00790
Organism: Bacillus subtilis QB928 (Prokaryotes > Bacteria > Bacilli > Bacillus)
Derived from the reference map by orthology, which does not show that the pathway is active here.
Class: Metabolism > Metabolism of cofactors and vitamins

## Tetrahydrofolate biosynthesis, GTP => THF (module M00126, complete in this genome)
1) GTP => Formamidopyrimidine nucleoside triphosphate. GTP + H2O <=> Formamidopyrimidine nucleoside triphosphate (R00428, EC 3.5.4.16). Catalysed by GTP cyclohydrolase IA: folEA (B657_22780); GTP cyclohydrolase IB: folEB (B657_03340).
2) Formamidopyrimidine nucleoside triphosphate => 2,5-Diaminopyrimidine nucleoside triphosphate. Formamidopyrimidine nucleoside triphosphate + H2O <=> 2,5-Diaminopyrimidine nucleoside triphosphate + Formate (R05046, EC 3.5.4.16). Catalysed by GTP cyclohydrolase IA: folEA; GTP cyclohydrolase IB: folEB.
3) 2,5-Diaminopyrimidine nucleoside triphosphate <=> 2,5-Diamino-6-(5'-triphosphoryl-3',4'-trihydroxy-2'-oxopentyl)-amino-4-oxopyrimidine (R05048, EC 3.5.4.16). Catalysed by GTP cyclohydrolase IA: folEA; GTP cyclohydrolase IB: folEB.
4) 2,5-Diamino-6-(5'-triphosphoryl-3',4'-trihydroxy-2'-oxopentyl)-amino-4-oxopyrimidine => 7,8-Dihydroneopterin 3'-triphosphate. 7,8-Dihydroneopterin 3'-triphosphate + H2O <=> 2,5-Diamino-6-(5'-triphosphoryl-3',4'-trihydroxy-2'-oxopentyl)-amino-4-oxopyrimidine (R04639, EC 3.5.4.16). Catalysed by GTP cyclohydrolase IA: folEA; GTP cyclohydrolase IB: folEB.
5) 7,8-Dihydroneopterin 3'-triphosphate => Dihydroneopterin phosphate. Reaction R04638. No gene is listed for this step.
6) Dihydroneopterin phosphate => 7,8-Dihydroneopterin. Reaction R04621. No gene is listed for this step.
* Alternative to steps 5-6: 7,8-Dihydroneopterin 3'-triphosphate => 7,8-Dihydroneopterin. 7,8-Dihydroneopterin 3'-triphosphate + 3 H2O <=> 7,8-Dihydroneopterin + 3 Orthophosphate (R04620, EC 3.1.3.1). Catalysed by alkaline phosphatase: phoB (B657_05740), phoA (B657_09410); alkaline phosphatase D: phoD (B657_02620).
7) 7,8-Dihydroneopterin => 6-(Hydroxymethyl)-7,8-dihydropterin. 7,8-Dihydroneopterin <=> Glycolaldehyde + 6-(Hydroxymethyl)-7,8-dihydropterin (R03504, EC 4.1.2.25). Catalysed by 7,8-dihydroneopterin aldolase/epimerase/oxygenase: folB (B657_00780).
8) 6-(Hydroxymethyl)-7,8-dihydropterin => 6-Hydroxymethyl-7,8-dihydropterin diphosphate. ATP + 6-(Hydroxymethyl)-7,8-dihydropterin <=> AMP + 6-Hydroxymethyl-7,8-dihydropterin diphosphate (R03503, EC 2.7.6.3). Catalysed by 2-amino-4-hydroxy-6-hydroxymethyldihydropteridine diphosphokinase: folK (B657_00790).
9) From the product of step 7: 6-(Hydroxymethyl)-7,8-dihydropterin => Dihydropteroate. 6-(Hydroxymethyl)-7,8-dihydropterin + 4-Aminobenzoate <=> Dihydropteroate + H2O (R03066, EC 2.5.1.15). Catalysed by dihydropteroate synthase: folP (B657_00770).
10) From the product of step 8: 6-Hydroxymethyl-7,8-dihydropterin diphosphate => Dihydropteroate. 6-Hydroxymethyl-7,8-dihydropterin diphosphate + 4-Aminobenzoate <=> Diphosphate + Dihydropteroate (R03067, EC 2.5.1.15). Catalysed by dihydropteroate synthase: folP.
11) Dihydropteroate => Dihydrofolate. ATP + Dihydropteroate + L-Glutamate <=> ADP + Orthophosphate + Dihydrofolate (R02237, EC 6.3.2.12, 6.3.2.17). Catalysed by dihydrofolate synthase / folylpolyglutamate synthase: folC (B657_28080).
12) Dihydrofolate <=> Tetrahydrofolate. Tetrahydrofolate + NAD+ <=> Dihydrofolate + NADH + H+ (R00936, EC 1.5.1.3). Catalysed by dihydrofolate reductase: dfrA (B657_21810). Alternatively: Tetrahydrofolate + NADP+ <=> Dihydrofolate + NADPH + H+ (R00939, EC 1.5.1.3). Catalysed by dihydrofolate reductase: dfrA.

## PreQ1 biosynthesis, GTP => 7-Aminomethyl-7-deazaguanine (module M00988, complete in this genome)
1) GTP => Formamidopyrimidine nucleoside triphosphate. Reaction R00428 (folEA, folEB), as in step 1 of module M00126.
2) Formamidopyrimidine nucleoside triphosphate => 2,5-Diaminopyrimidine nucleoside triphosphate. Reaction R05046 (folEA, folEB), as in step 2 of module M00126.
3) 2,5-Diaminopyrimidine nucleoside triphosphate => 2,5-Diamino-6-(5'-triphosphoryl-3',4'-trihydroxy-2'-oxopentyl)-amino-4-oxopyrimidine. Reaction R05048 (folEA, folEB), as in step 3 of module M00126.
4) 2,5-Diamino-6-(5'-triphosphoryl-3',4'-trihydroxy-2'-oxopentyl)-amino-4-oxopyrimidine => 7,8-Dihydroneopterin 3'-triphosphate. Reaction R04639 (folEA, folEB), as in step 4 of module M00126.
5) 7,8-Dihydroneopterin 3'-triphosphate => 6-Carboxy-5,6,7,8-tetrahydropterin. 7,8-Dihydroneopterin 3'-triphosphate + H2O <=> 6-Carboxy-5,6,7,8-tetrahydropterin + Acetaldehyde + Triphosphate (R09959, EC 4.1.2.50). Catalysed by 6-pyruvoyltetrahydropterin/6-carboxytetrahydropterin synthase: queD (B657_13730).
6) 6-Carboxy-5,6,7,8-tetrahydropterin => 7-Carboxy-7-carbaguanine. 6-Carboxy-5,6,7,8-tetrahydropterin <=> 7-Carboxy-7-carbaguanine + Ammonia (R10002, EC 4.3.99.3). Catalysed by 7-carboxy-7-deazaguanine synthase: queE (B657_13740).
7) 7-Carboxy-7-carbaguanine => 7-Cyano-7-carbaguanine. 2 ATP + Ammonia + 7-Carboxy-7-carbaguanine <=> 2 AMP + 2 Diphosphate + 7-Cyano-7-carbaguanine (R09978, EC 6.3.4.20). Catalysed by 7-cyano-7-deazaguanine synthase: queC (B657_13720).
8) 7-Cyano-7-carbaguanine => 7-Aminomethyl-7-carbaguanine. 7-Aminomethyl-7-carbaguanine + 2 NADP+ <=> 7-Cyano-7-carbaguanine + 2 NADPH + 2 H+ (R07605, EC 1.7.1.13). Catalysed by 7-cyano-7-deazaguanine reductase: queF (B657_13750).

## Further reactions
* GTP => 2,5-Diamino-6-(5-phospho-D-ribosylamino)pyrimidin-4(3H)-one. GTP + 4 H2O <=> Formate + 2,5-Diamino-6-(5-phospho-D-ribosylamino)pyrimidin-4(3H)-one + 2 Orthophosphate (R00425, EC 3.5.4.25). Catalysed by 3,4-dihydroxy 2-butanone 4-phosphate synthase / GTP cyclohydrolase II: ribAB (B657_23260).
* 7,8-Dihydroneopterin 3'-triphosphate => 6-Pyruvoyltetrahydropterin. 7,8-Dihydroneopterin 3'-triphosphate <=> 6-Pyruvoyltetrahydropterin + Triphosphate (R04286, EC 4.2.3.12). Catalysed by 6-pyruvoyltetrahydropterin/6-carboxytetrahydropterin synthase: queD.
* GTP => (8S)-3',8-Cyclo-7,8-dihydroguanosine 5'-triphosphate. GTP + S-Adenosyl-L-methionine + Reduced acceptor <=> (8S)-3',8-Cyclo-7,8-dihydroguanosine 5'-triphosphate + 5'-Deoxyadenosine + L-Methionine + Acceptor (R09394, EC 4.1.99.22). Catalysed by GTP 3',8-cyclase: moaA (B657_36700).
* (8S)-3',8-Cyclo-7,8-dihydroguanosine 5'-triphosphate => Precursor Z. (8S)-3',8-Cyclo-7,8-dihydroguanosine 5'-triphosphate + H2O <=> Precursor Z + Diphosphate (R11372, EC 4.6.1.17). Catalysed by cyclic pyranopterin monophosphate synthase: moaC (B657_05960).
* 7,8-Dihydroneopterin => 7,8-Dihydroxanthopterin. 7,8-Dihydroneopterin + Oxygen <=> 7,8-Dihydroxanthopterin + Formate + Glycolaldehyde (R11037, EC 1.13.11.81). Catalysed by 7,8-dihydroneopterin aldolase/epimerase/oxygenase: folB.
* 7,8-Dihydroneopterin <=> 7,8-Dihydromonapterin (R11073, EC 5.1.99.8). Catalysed by 7,8-dihydroneopterin aldolase/epimerase/oxygenase: folB.
* Dihydrofolate <=> Folate. Dihydrofolate + NAD+ <=> Folate + NADH + H+ (R02235, EC 1.5.1.3). Catalysed by dihydrofolate reductase: dfrA.
* Folate => Tetrahydrofolate. Tetrahydrofolate + 2 NAD+ <=> Folate + 2 NADH + 2 H+ (R00937, EC 1.5.1.3). Catalysed by dihydrofolate reductase: dfrA.
* Tetrahydrofolate <=> THF-L-glutamate. ATP + Tetrahydrofolate + L-Glutamate <=> ADP + Orthophosphate + THF-L-glutamate (R00942, EC 6.3.2.17). Catalysed by dihydrofolate synthase / folylpolyglutamate synthase: folC.
* Folate => Tetrahydrofolate. Tetrahydrofolate + 2 NADP+ <=> Folate + 2 NADPH + 2 H+ (R00940, EC 1.5.1.3). Catalysed by dihydrofolate reductase: dfrA.
* Dihydrofolate <=> Folate. Dihydrofolate + NADP+ <=> Folate + NADPH + H+ (R02236, EC 1.5.1.3). Catalysed by dihydrofolate reductase: dfrA.
* 7,8-Dihydrobiopterin => Tetrahydrobiopterin. Tetrahydrobiopterin + NADP+ <=> 7,8-Dihydrobiopterin + NADPH + H+ (R11765, EC 1.5.1.3). Catalysed by dihydrofolate reductase: dfrA.
* 4-Amino-4-deoxychorismate => 4-Aminobenzoate. 4-Amino-4-deoxychorismate <=> 4-Aminobenzoate + Pyruvate (R05553, EC 4.1.3.38). Catalysed by 4-amino-4-deoxychorismate lyase: pabC (B657_00760).
* Chorismate => 4-Amino-4-deoxychorismate. Chorismate + 2 L-Glutamine + H2O <=> 4-Amino-4-deoxychorismate + 2 L-Glutamate + Ammonia (R12939, EC 2.6.1.123). Catalysed by 4-amino-4-deoxychorismate synthase (2-amino-4-deoxychorismate-forming) component II: pabA (B657_00750); 4-amino-4-deoxychorismate synthase (2-amino-4-deoxychorismate-forming) component I: pabB (B657_00740).
* THF-polyglutamate <=> THF-polyglutamate. ATP + THF-polyglutamate(n) + L-Glutamate <=> ADP + Orthophosphate + THF-polyglutamate(n+1) (R04241, EC 6.3.2.17). Catalysed by dihydrofolate synthase / folylpolyglutamate synthase: folC.

## Other genes on the map
* [EC:3.1.3.1]

## Modules complete in this genome
* Tetrahydrofolate biosynthesis, GTP => THF (M00126)
* Molybdenum cofactor biosynthesis, GTP => molybdenum cofactor (M00880)
* PreQ1 biosynthesis, GTP => 7-Aminomethyl-7-deazaguanine (M00988)
